One subsystem of SRR9220573.asm1 (Gibbons-Lab/2021_microbiome_course_data), a genome-scale metabolic model of an organism or community that the file does not name: 49 reactions and 20 genes.
The model file names no subsystems; reactions are grouped by the subsystem or pathway that their identifiers have in BiGG, VMH, KEGG or MetaCyc, so a group may be only a fragment of its pathway.

1. 2 methylbutanal dehydrogenase acid forming
   2 methylbutyraldehyde + H2O + NAD+ ⇌ 2 methyl butanoic acid + 2 H+ + NADH  (cytosol)

2. Acetolactate synthase, EC 2.2.1.6
   (S)-2-Acetolactate + Thiamine diphosphate ⇌ Hydroxy ethyl Thiamin diphosphate + Pyruvate  (cytosol)
   Genes: k141_27_5

3. O3-Acetyl-L-serine acetate-lyase (adding hydrogen sulfide)
   O-Acetyl-L-serine + Reduced thioredoxin + Thiosulfate → Acetate + L-Cysteine + Sulfite + Oxidized thioredoxin + H+  (cytosol)
   Genes: k141_12_158

4. Aspartate transaminase
   2-Oxoglutarate + L-Cysteine → L-Glutamate + Mercaptopyruvate  (cytosol)
   Genes: k141_12_287

5. Aminopeptidase
   Ala L glu L + H2O ⇌ L-Alanine + L-Glutamate  (cytosol)
   Genes: k141_16_152

6. L-alanine dehydrogenase, EC 1.4.1.1
   L-Alanine + H2O + NAD+ → H+ + NADH + Ammonium + Pyruvate  (cytosol)
   Genes: k141_9_20
   Rhea 18405, 18406; KEGG R00396; MetaNetX MNXR95687

7. Aminopeptidase
   Ala-Gln + H2O ⇌ L-Alanine + L-Glutamine  (cytosol)
   Genes: k141_16_152

8. Aminopeptidase
   Ala L asp L + H2O ⇌ L-Alanine + L-Aspartate  (cytosol)
   Genes: k141_16_152

9. Aminopeptidase
   H2O + H+ + Met L ala L C8H16N2O3S ⇌ L-Alanine + L-Methionine  (cytosol)
   Genes: k141_16_152

10. Aminopeptidase
   Ala-L-Thr-L + H2O ⇌ L-Alanine + L-Threonine  (cytosol)
   Genes: k141_16_152

11. Aminopeptidase
   L-alanylglycine + H2O ⇌ L-Alanine + Glycine  (cytosol)
   Genes: k141_16_152

12. Aminopeptidase
   Ala-Leu + H2O ⇌ L-Alanine + L-Leucine  (cytosol)
   Genes: k141_16_152

13. Aminopeptidase
   Ala-His + H2O ⇌ L-Alanine + L-Histidine  (cytosol)
   Genes: k141_16_152

14. Gly-Leu aminopeptidase
   Gly-Leu + H2O ⇌ Glycine + L-Leucine + H+  (cytosol)
   Genes: k141_16_152

15. Aminopeptidase
   Gly asn L + H2O ⇌ L-Asparagine + Glycine  (cytosol)
   Genes: k141_16_152

16. Aminopeptidase
   Gly asp L + H2O ⇌ L-Aspartate + Glycine  (cytosol)
   Genes: k141_16_152

17. Aminopeptidase
   Gly-Gln + H2O ⇌ L-Glutamine + Glycine  (cytosol)
   Genes: k141_16_152

18. Carbamoyl-phosphate synthase (glutamine-hydrolysing)
   2 ATP + L-Glutamine + H2O + Bicarbonate → 2 ADP + Carbamoyl phosphate + L-Glutamate + 2 H+ + Phosphate  (cytosol)
   Genes: k141_32_165 and k141_32_166

19. Ornithine carbamoyltransferase
   Carbamoyl phosphate + Ornithine ⇌ L-Citrulline + H+ + Phosphate  (cytosol)
   Genes: k141_16_11

20. Aminopeptidase
   Gly glu L + H2O ⇌ L-Glutamate + Glycine  (cytosol)
   Genes: k141_16_152

21. Aminopeptidase
   Gly-Met + H2O ⇌ Glycine + L-Methionine  (cytosol)
   Genes: k141_16_152

22. Gly-Cys aminopeptidase
   Gly-Cys + H2O ⇌ L-Cysteine + Glycine + H+  (cytosol)
   Genes: k141_16_152

23. Gly-Phe aminopeptidase
   Gly-Phe + H2O ⇌ Glycine + L-Phenylalanine + H+  (cytosol)
   Genes: k141_16_152

24. Gly-Try aminopeptidase
   Gly-Tyr + H2O ⇌ Glycine + L-Tyrosine + H+  (cytosol)
   Genes: k141_16_152

25. Threonine phosphotransferase
   O-Phospho-L-serine + L-Threonine → L-Serine + L-Threonine O-3-phosphate  (cytosol)
   Genes: k141_39_47
   MetaNetX MNXR104600

26. Aminopeptidase
   Gly pro L C7H12N2O3 + H2O → Glycine + H+ + L-Proline  (cytosol)
   Genes: k141_16_152

27. Proline oxidase (L-proline, NADP), EC 1.5.1.2
   NADP+ + L-Proline → 1-Pyrroline-5-carboxylate + 2 H+ + NADPH  (cytosol)
   Genes: k141_36_130
   Rhea 14109, 14110; KEGG R01251; MetaNetX MNXR102302

28. Aminopeptidase
   H2O + Proline-histidine-glutamine tripeptide → L-Glutamate + L-Histidine + L-Proline  (cytosol)
   Genes: k141_16_152

29. Aminopeptidase
   H2O + Lysine-glutamine-glycine tripeptide → L-Glutamate + Glycine + L-Lysine  (cytosol)
   Genes: k141_16_152

30. Aminopeptidase
   Glycine-glycine-glutamine tripeptide + H2O → L-Glutamine + 2 Glycine  (cytosol)
   Genes: k141_16_152

31. Aminopeptidase
   H2O + Serine-glutamine-glycine tripeptide → L-Glutamate + Glycine + L-Serine  (cytosol)
   Genes: k141_16_152

32. Aspartate-semialdehyde dehydrogenase
   4-Phospho-L-aspartate + NADPH + H+ ⇌ L-Aspartate 4-semialdehyde + NADP+ + Phosphate  (cytosol)
   Genes: k141_12_257

33. Cystathionine gamma-lyase
   O-Acetyl-L-serine + L-Homocysteine → Acetate + L-Cystathionine + H+  (cytosol)
   Genes: k141_24_37

34. 3-dehydroquinate synthase
   2-Dehydro-3-deoxy-D-arabino-heptonate 7-phosphate → 3-Dehydroquinate + Phosphate  (cytosol)
   Genes: k141_39_38

35. Homocitrate synthase
   Acetyl-CoA + 2-Oxoglutarate + H2O + 2 H+ → CoA + 2 Hydroxybutane 1 2 4 tricarboxylate C7H7O7  (cytosol)
   Genes: k141_32_124
   MetaNetX MNXR100572

36. L-Histidinol NAD oxidoreductase
   L-Histidinol + NAD+ → H+ + L-Histidinal + NADH  (cytosol)
   Genes: k141_12_518

37. L-Histidinal NAD oxidoreductase
   H2O + L-Histidinal + NAD+ → 2 H+ + L-Histidine + NADH  (cytosol)
   Genes: k141_12_518

38. 5-methyltetrahydropteroyltriglutamate methyltransferase
   S-Adenosyl-L-homocysteine + H+ + 5 Methyltetrahydropteroyltri L glutamate C25H36N8O12 ⇌ S-Adenosyl-L-methionine + Tetrahydropteroyltri L glutamate C24H34N8O12  (cytosol)
   Genes: k141_27_64

39. Phosphoribosyl-ATP pyrophosphatase
   H2O + 1-(5-Phosphoribosyl)-ATP → Diphosphate + 1-(5-Phosphoribosyl)-AMP + H+  (cytosol)
   Genes: k141_12_512

40. 3-phosphoshikimate 1-carboxyvinyltransferase
   Phosphoenolpyruvate + Shikimate 5-phosphate ⇌ 5-O-(1-Carboxyvinyl)-3-phosphoshikimate + Phosphate  (cytosol)
   Genes: k141_36_11

41. 2 oxobutanoyl coa phosphotransacetylation
   2-Methylbutanoyl-CoA + Phosphate → 2 methylbutanoyl p + CoA  (cytosol)
   Genes: k141_12_280

42. 2 methylbutanoyl p acyl kinase
   2 methylbutanoyl p + ADP → 2 methyl butanoic acid + ATP  (cytosol)
   Genes: k141_12_531

43. Isovaleryl coa phosphotransacetylation
   Isovaleryl-CoA + Phosphate → CoA + Isovaleryl phosphate  (cytosol)
   Genes: k141_12_280

44. Isovaleryl p acyl kinase
   ADP + Isovaleryl phosphate → 3 methylbutanoic acid + ATP  (cytosol)
   Genes: k141_12_531

45. Isobutyryl phosphotransacetylase
   Isobutyryl-CoA + Phosphate → CoA + Isobutyryl phosphate  (cytosol)
   Genes: k141_12_280

46. Isobutyryl p acyl kinase
   ADP + Isobutyryl phosphate → 2 methylpropanoic acid + ATP  (cytosol)
   Genes: k141_12_531

47. 2 methylpropanoic acid transport H symport
   2 methylpropanoic acid [cytosol] + H+ [cytosol] ⇌ 2 methylpropanoic acid [extracellular space] + H+ [extracellular space]

48. PUTA3, EC 1.2.1.88, 1.5.1.12
   L-Glutamate 5-semialdehyde + H2O + NAD+ → L-Glutamate + 2 H+ + NADH  (cytosol)
   Genes: k141_36_130
   Rhea 30235, 30236; KEGG R00245; MetaNetX MNXR103352

49. Phosphoserine:homoserine phosphotransferase
   L-Homoserine + O-Phospho-L-serine → O-Phospho-L-homoserine + L-Serine  (cytosol)
   Genes: k141_39_47
   MetaNetX MNXR104599

Genes: k141_12_531, k141_27_5, k141_12_158, k141_9_20, k141_16_152, k141_12_257, k141_12_287, k141_32_165, k141_32_166, k141_24_37, k141_39_38, k141_32_124, k141_12_518, k141_27_64, k141_16_11, k141_12_512, k141_36_130, k141_36_11, k141_12_280, k141_39_47

Subsystem: Amino Acid Metabolism